Cardiolipin Biosynthesis CL(8:0/13:0/i-16:0/a-25:0) (SMP0227824)

Organism: Homo sapiens
Category: Metabolite Pathway / Metabolic

Description
Cardiolipin (CL) is an important component of the inner mitochondrial membrane where it constitutes about 20% of the total lipid composition. It is essential for the optimal function of numerous enzymes that are involved in mitochondrial energy metabolism (Wikipedia). Cardiolipin biosynthesis occurs mainly in the mitochondria, but there also exists an alternative synthesis route for CDP-diacylglycerol that takes place in the endoplasmic reticulum. This second route may supplement this pathway. All membrane-localized enzymes are coloured dark green in the image. First, dihydroxyacetone phosphate (or glycerone phosphate) from glycolysis is used by the cytosolic enzyme glycerol-3-phosphate dehydrogenase [NAD(+)] to synthesize sn-glycerol 3-phosphate. Second, the mitochondrial outer membrane enzyme glycerol-3-phosphate acyltransferase esterifies an acyl-group to the sn-1 position of sn-glycerol 3-phosphate to form 1-acyl-sn-glycerol 3-phosphate (lysophosphatidic acid or LPA). Third, the enzyme 1-acyl-sn-glycerol-3-phosphate acyltransferase converts LPA into phosphatidic acid (PA or 1,2-diacyl-sn-glycerol 3-phosphate) by esterifying an acyl-group to the sn-2 position of the glycerol backbone. PA is then transferred to the inner mitochondrial membrane to continue cardiolipin synthesis. Fourth, magnesium-dependent phosphatidate cytidylyltransferase catalyzes the conversion of PA into CDP-diacylglycerol. Fifth, CDP-diacylglycerol--glycerol-3-phosphate 3-phosphatidyltransferase synthesizes phosphatidylglycerophosphate (PGP). Sixth, phosphatidylglycerophosphatase and protein-tyrosine phosphatase dephosphorylates PGP to form phosphatidylglycerol (PG). Last, cardiolipin synthase catalyzes the synthesis of cardiolipin by transferring a phosphatidyl group from a second CDP-diacylglycerol to PG. It requires a divalent metal cation cofactor.

Reactions among these elements
1. Dihydroxyacetone phosphate + NADH => Glycerol 3-phosphate + NAD; catalysed by Glycerol-3-phosphate dehydrogenase [NAD(+)], cytoplasmic (GPD1)
2. Octanoyl-CoA + Glycerol 3-phosphate => Coenzyme A + LysoPA(8:0/0:0); catalysed by Glycerol-3-phosphate acyltransferase (GPAM)
3. LysoPA(8:0/0:0) + Tridecanoyl-CoA => Coenzyme A + PA(8:0/13:0); catalysed by 1-Acyl-sn-glycerol-3-phosphate acyltransferase epsilon

Proteins
Glycerol-3-phosphate dehydrogenase [NAD(+)], cytoplasmic (GPD1, P21695); 1-Acyl-sn-glycerol-3-phosphate acyltransferase epsilon (AGPAT5, Q9NUQ2); Phosphatidate cytidylyltransferase 2 (CDS2, O95674); CDP-diacylglycerol--glycerol-3-phosphate 3-phosphatidyltransferase, mitochondrial (PGS1, Q32NB8); Phosphatidylglycerophosphatase and protein-tyrosine phosphatase 1 (PTPMT1, Q8WUK0); Cardiolipin synthase (CRLS1, Q9UJA2); Glycerol-3-phosphate acyltransferase

Genes in the diagram
GPAM

Metabolites
CDP-DG(i-16:0/a-25:0); Coenzyme A; Cytidine monophosphate; Cytidine triphosphate; Dihydroxyacetone phosphate; Glycerol 3-phosphate; Hydrogen Ion; LysoPA(8:0/0:0); NAD; NADH; Octanoyl-CoA; PA(8:0/13:0); PG(16:0/16:0); Phosphate; Pyrophosphate; Tridecanoyl-CoA; Water

References
PMID 16678169, PMID 21173190, PMID 22409430, PMID 18238778, PMID 16460752, PMID 24549054, PMID 7772607, PMID 14702039, PMID 17974005